iECs_1301 (pascalaldo/bigg_models_data): Histidine metabolism
Organism: an organism or community that the file does not name
10 reactions and 9 genes.
The model file names no subsystems; reactions are grouped by the subsystem or pathway that their identifiers have in BiGG, VMH, KEGG or MetaCyc, so a group may be only a fragment of its pathway.

reaction | equation | compartment | EC | gene rule | PMID
phosphoribosylpyrophosphate synthetase | ATP + alpha-D-Ribose 5-phosphate <-> AMP + H+ + 5-Phospho-alpha-D-ribose 1-diphosphate | cytosol | 2.7.6.1 | ECs1712 | -
ATP phosphoribosyltransferase | ATP + 5-Phospho-alpha-D-ribose 1-diphosphate -> Diphosphate + 1-(5-Phosphoribosyl)-ATP | cytosol | 2.4.2.17 | ECs2820 | -
phosphoribosyl-ATP pyrophosphatase | H2O + 1-(5-Phosphoribosyl)-ATP -> H+ + Diphosphate + 1-(5-Phosphoribosyl)-AMP | cytosol | 3.6.1.31 | ECs2827 | -
phosphoribosyl-AMP cyclohydrolase | H2O + 1-(5-Phosphoribosyl)-AMP -> 1-(5-Phosphoribosyl)-5-[(5-phosphoribosylamino)methylideneamino]imidazole-4-carboxamide | cytosol | 3.5.4.19 | ECs2827 | -
1-(5-phosphoribosyl)-5-[(5-phosphoribosylamino)methylideneamino)imidazole-4-carboxamide isomerase | 1-(5-Phosphoribosyl)-5-[(5-phosphoribosylamino)methylideneamino]imidazole-4-carboxamide <-> 5-[(5-phospho-1-deoxyribulos-1-ylamino)methylideneamino]-1-(5-phosphoribosyl)imidazole-4-carboxamide | cytosol | 5.3.1.16 | ECs2825 | -
Imidazole-glycerol-3-phosphate synthase | L-Glutamine + 5-[(5-phospho-1-deoxyribulos-1-ylamino)methylideneamino]-1-(5-phosphoribosyl)imidazole-4-carboxamide -> 5-Amino-1-(5-Phospho-D-ribosyl)imidazole-4-carboxamide + D-erythro-1-(Imidazol-4-yl)glycerol 3-phosphate + L-Glutamate + H+ | cytosol | 2.4.2.-, 4.1.3.-, 4.3.2. | ECs2824 and ECs2826 | -
imidazoleglycerol-phosphate dehydratase | D-erythro-1-(Imidazol-4-yl)glycerol 3-phosphate -> H2O + 3-(Imidazol-4-yl)-2-oxopropyl phosphate | cytosol | 4.2.1.19 | ECs2823 | -
histidinol-phosphate transaminase | L-Glutamate + 3-(Imidazol-4-yl)-2-oxopropyl phosphate -> 2-Oxoglutarate + L-Histidinol phosphate | cytosol | 2.6.1.9 | ECs2822 | -
histidinol-phosphatase | H2O + L-Histidinol phosphate -> L-Histidinol + Phosphate | cytosol | 3.1.3.15 | ECs2823 | -
histidinol dehydrogenase | H2O + L-Histidinol + 2 Nicotinamide adenine dinucleotide -> 3 H+ + L-Histidine + 2 Nicotinamide adenine dinucleotide - reduced | cytosol | 1.1.1.23 | ECs2821 | -

Genes: ECs2820, ECs2821, ECs2823, ECs2822, ECs2824, ECs2826, ECs2827, ECs2825, ECs1712